GCF_964249565.1 (pascalaldo/bigg_models_data): Transport of unknown mechanism
Organism: an organism or community that the file does not name
5 reactions.
The model file names no subsystems; reactions are grouped by the subsystem or pathway that their identifiers have in BiGG, VMH, KEGG or MetaCyc, so a group may be only a fragment of its pathway.

1. DH23t
   2,3-Dihydroxybenzoate [cytosol] + H+ [cytosol] -> 2,3-dihydroxybenzoate [extracellular space]

Boundary reactions, extracellular space, leaves the system: Acetamide; Hydroxylamine.

Boundary reactions, cytosol, both ways: Biotin.

Boundary reactions, cytosol, leaves the system: Isocaproate.